One subsystem of iYL1228 strain model KP9723, a genome-scale metabolic model of Klebsiella pneumoniae strain KP9723: 5 reactions and 7 genes.

1. Glutaminase, EC 1.4.1.13, 1.4.7.1, 3.5.1.2
   L-Glutamine + H2O => L-Glutamate + Ammonium  (cytosol)
   Genes: pabB [KPN_02328] or yneH [KPN_01636]

2. Glutamate dehydrogenase  NAD, EC 1.4.1.2, 1.4.1.3, 1.4.1.4
   L-Glutamate + H2O + Nicotinamide adenine dinucleotide <=> 2-Oxoglutarate + H+ + Nicotinamide adenine dinucleotide - reduced + Ammonium  (cytosol)
   Genes: gdhA [KPN_01210] or KPN_01492

3. Glutamate dehydrogenase (NADP), EC 1.4.1.13, 1.4.1.3, 1.4.1.4
   L-Glutamate + H2O + Nicotinamide adenine dinucleotide phosphate <=> 2-Oxoglutarate + H+ + Nicotinamide adenine dinucleotide phosphate - reduced + Ammonium  (cytosol)
   Genes: gdhA [KPN_01210] or KPN_01492

4. Glutamate synthase (NADPH), EC 1.4.1.13
   2-Oxoglutarate + L-Glutamine + H+ + Nicotinamide adenine dinucleotide phosphate - reduced => 2 L-Glutamate + Nicotinamide adenine dinucleotide phosphate  (cytosol)
   Genes: gltB [KPN_03624] and gltD [KPN_03625]

5. Glutaminase, EC 1.4.1.13, 1.4.7.1, 3.5.1.2
   L-Glutamine + H2O => L-Glutamate + Ammonium  (periplasm)
   Genes: KPN_01165

Genes: gdhA, KPN_01492, pabB, yneH, KPN_01165, gltB, gltD

Subsystem: Glutamate Metabolism